Path2Models BMID000000140596: Riboflavin metabolism
Organism: Olsenella uli (strain ATCC 49627 / DSM 7084 / CIP 109912 / JCM 12494 / VPI D76D-27C)
5 reactions and 3 genes.
The model assigns no subsystems; reactions are grouped by the KEGG pathway of their KEGG reaction, so a group may be only a fragment of its pathway. Arrows are two-way because the pipeline did not curate directions.

reaction | equation | compartment | EC | gene rule | PMID
MNXR55426_i: ATP:FMN adenylyltransferase | H(+) + ATP + flavin mononucleotide <-> diphosphate(3-) + FAD | intracellular | 2.7.7.2 | ribF | -
MNXR55877_i: ATP:riboflavin 5'-phosphotransferase | H(+) + flavin mononucleotide + ADP <-> riboflavin + ATP | intracellular | 2.7.1.26 | ribF | -
MNXR57281_i: CTP:riboflavin 5'-phosphotransferase | H(+) + CDP + flavin mononucleotide <-> riboflavin + CTP(3-) | intracellular | 2.7.1.161 | ribF | -
MNXR55424_i: FMNH2:NADP+ oxidoreductase | 2 H(+) + flavin mononucleotide + NADPH <-> FMNH2 + NADP(+) | intracellular | 1.5.1.-, 1.5.1.29, 1.5.1.38, 1.5.1.39 | MetaCyc_GHMD_1228_MONOMER | -
MNXR55427_i: FMNH2:NAD+ oxidoreductase | 2 H(+) + NADH(2-) + flavin mononucleotide <-> FMNH2 + NAD(+) | intracellular | 1.5.1.-, 1.5.1.29, 1.5.1.39, 1.5.1.41, 1.5.1.42 | MetaCyc_GHMD_497_MONOMER | -